Pathway: Nitrotoluene degradation - Vibrio cholerae O27 10432-62
KEGG pathway vcz00633
Organism: Vibrio cholerae O27 10432-62 (Prokaryotes > Bacteria > other Gammaproteobacteria > Vibrio)
Genes are placed on KEGG's reference pathway by orthology. The organism may not use every step.
Class: Metabolism > Xenobiotics biodegradation and metabolism

Reactions:
  Trinitrotoluene => 4-Hydroxylamino-2,6-dinitrotoluene. Trinitrotoluene + 2 NADPH + 2 H+ <=> 4-Hydroxylamino-2,6-dinitrotoluene + 2 NADP+ + H2O (R08014, EC 1.-.-.-). Catalysed by nitroreductase / dihydropteridine reductase: VAB027_529; N-ethylmaleimide reductase: VAB027_1133, VAB027_1129.
  Trinitrotoluene => 4-Hydroxylamino-2,6-dinitrotoluene. Trinitrotoluene + 2 NADH + 2 H+ <=> 4-Hydroxylamino-2,6-dinitrotoluene + 2 NAD+ + H2O (R08017, EC 1.-.-.-). Catalysed by nitroreductase / dihydropteridine reductase: VAB027_529; N-ethylmaleimide reductase: VAB027_1133, VAB027_1129.
  Trinitrotoluene => 2-Hydroxylamino-4,6-dinitrotoluene. Trinitrotoluene + 2 NADH + 2 H+ <=> 2-Hydroxylamino-4,6-dinitrotoluene + 2 NAD+ + H2O (R08042, EC 1.-.-.-). Catalysed by nitroreductase / dihydropteridine reductase: VAB027_529; N-ethylmaleimide reductase: VAB027_1133, VAB027_1129.
